One subsystem of Path2Models BMID000000141868, a genome-scale metabolic model of Microlunatus phosphovorus (strain ATCC 700054 / DSM 10555 / JCM 9379 / NBRC 101784 / NCIMB 13414 / VKM Ac-1990 / NM-1): 3 reactions and 3 genes.
The model assigns no subsystems; reactions are grouped by the KEGG pathway of their KEGG reaction, so a group may be only a fragment of its pathway. Arrows are two-way because the pipeline did not curate directions.

1. 3-methylcrotonyl-CoA:acetyl-CoA C-acyltransferase, EC 2.3.1.16
   CoA + 5-methyl-3-oxo-4-hexenoyl-CoA <-> acetyl-CoA(4-) + 3-methylbut-2-enoyl-CoA  (intracellular)
   Genes: MLP_23090

2. 7-methyl-3-oxo-6-octenoyl-CoA:acetyl-CoA C-acyltransferase, EC 2.3.1.-, 2.3.1.16
   CoA + 7-methyl-3-oxooct-6-enoyl-CoA OK <-> acetyl-CoA(4-) + 5-methylhex-4-enoyl-CoA  (intracellular)
   Genes: MLP_23090

3. R08092, EC 1.3.99.-
   FADH2 + (2E)-5-methylhexa-2,4-dienoyl-CoA <-> 5-methylhex-4-enoyl-CoA + FAD  (intracellular)
   Genes: MLP_04450 or MLP_09740

Genes: MLP_23090, MLP_04450, MLP_09740

Subsystem: Geraniol degradation